# Cardiolipin Biosynthesis CL(8:0/15:0/21:0/22:0) (SMP0231772)

Organism: Homo sapiens
Category: Metabolite Pathway / Metabolic

## Summary
Cardiolipin (CL) is an important component of the inner mitochondrial membrane where it constitutes about 20% of the total lipid composition. It is essential for the optimal function of numerous enzymes that are involved in mitochondrial energy metabolism (Wikipedia). Cardiolipin biosynthesis occurs mainly in the mitochondria, but there also exists an alternative synthesis route for CDP-diacylglycerol that takes place in the endoplasmic reticulum. This second route may supplement this pathway. All membrane-localized enzymes are coloured dark green in the image. First, dihydroxyacetone phosphate (or glycerone phosphate) from glycolysis is used by the cytosolic enzyme glycerol-3-phosphate dehydrogenase [NAD(+)] to synthesize sn-glycerol 3-phosphate. Second, the mitochondrial outer membrane enzyme glycerol-3-phosphate acyltransferase esterifies an acyl-group to the sn-1 position of sn-glycerol 3-phosphate to form 1-acyl-sn-glycerol 3-phosphate (lysophosphatidic acid or LPA). Third, the enzyme 1-acyl-sn-glycerol-3-phosphate acyltransferase converts LPA into phosphatidic acid (PA or 1,2-diacyl-sn-glycerol 3-phosphate) by esterifying an acyl-group to the sn-2 position of the glycerol backbone. PA is then transferred to the inner mitochondrial membrane to continue cardiolipin synthesis. Fourth, magnesium-dependent phosphatidate cytidylyltransferase catalyzes the conversion of PA into CDP-diacylglycerol. Fifth, CDP-diacylglycerol--glycerol-3-phosphate 3-phosphatidyltransferase synthesizes phosphatidylglycerophosphate (PGP). Sixth, phosphatidylglycerophosphatase and protein-tyrosine phosphatase dephosphorylates PGP to form phosphatidylglycerol (PG). Last, cardiolipin synthase catalyzes the synthesis of cardiolipin by transferring a phosphatidyl group from a second CDP-diacylglycerol to PG. It requires a divalent metal cation cofactor.

## Reactions among these elements
1. Dihydroxyacetone phosphate + NADH => Glycerol 3-phosphate + NAD; catalysed by Glycerol-3-phosphate dehydrogenase [NAD(+)], cytoplasmic (GPD1)
2. Octanoyl-CoA + Glycerol 3-phosphate => Coenzyme A + LysoPA(8:0/0:0); catalysed by Glycerol-3-phosphate acyltransferase (GPAM)
3. LysoPA(8:0/0:0) + Pentadecanoyl-CoA => Coenzyme A + PA(8:0/15:0); catalysed by 1-Acyl-sn-glycerol-3-phosphate acyltransferase epsilon

## Proteins
Glycerol-3-phosphate dehydrogenase [NAD(+)], cytoplasmic (GPD1, P21695); 1-Acyl-sn-glycerol-3-phosphate acyltransferase epsilon (AGPAT5, Q9NUQ2); Phosphatidate cytidylyltransferase 2 (CDS2, O95674); CDP-diacylglycerol--glycerol-3-phosphate 3-phosphatidyltransferase, mitochondrial (PGS1, Q32NB8); Phosphatidylglycerophosphatase and protein-tyrosine phosphatase 1 (PTPMT1, Q8WUK0); Cardiolipin synthase (CRLS1, Q9UJA2); Glycerol-3-phosphate acyltransferase

## Genes in the diagram
GPAM

## Metabolites
Coenzyme A; Cytidine monophosphate; Cytidine triphosphate; Dihydroxyacetone phosphate; Glycerol 3-phosphate; Hydrogen Ion; LysoPA(8:0/0:0); NAD; NADH; Octanoyl-CoA; PA(8:0/15:0); Pentadecanoyl-CoA; PG(16:0/16:0); Phosphate; Pyrophosphate; Water

## References
PMID 16678169, PMID 21173190, PMID 22409430, PMID 18238778, PMID 24549054, PMID 7772607, PMID 14702039, PMID 17974005